One subsystem of allWorkspace (diCenzo-Lab/011_2023_Soybean_FBA), a genome-scale metabolic model of an organism or community that the file does not name: 3 reactions and 1 gene.
The model file names no subsystems; reactions are grouped by the subsystem or pathway that their identifiers have in BiGG, VMH, KEGG or MetaCyc, so a group may be only a fragment of its pathway.

reaction | equation | compartment | EC | gene rule | PMID
Bacteroid_MASOR | Bacteroid_MNXM244 + Bacteroid_MNXM2 + Bacteroid_MNXM8 ⇌ Bacteroid_MNXM10 + 2 Bacteroid_MNXM1 + Bacteroid_MNXM477 | cytosol | - | - | -
Bacteroid_PPCOAOR | Bacteroid_MNXM38 + Bacteroid_MNXM650 ⇌ Bacteroid_MNXM1 + Bacteroid_MNXM33 + Bacteroid_MNXM86 | cytosol | - | Bacteroid_blr7270 | -
Bacteroid_ACMCT | Bacteroid_MNXM21 + Bacteroid_MNXM477 ⇌ Bacteroid_MNXM26 + Bacteroid_MNXM40 | cytosol | - | - | -

Subsystem: bja00410